A KEGG organism pathway
Organism: Streptomyces sp. WP-1 (Prokaryotes > Bacteria > Actinomycetota > Streptomyces)
Genes are placed on KEGG's reference pathway by orthology. The organism may not use every step.
Only part of this genome's gene assignments is listed here.

## Reaction sequence 1 (genes listed for only part of it)
1. L-Valine <=> 3-Methyl-2-oxobutanoic acid. L-Valine + 2-Oxoglutarate <=> 3-Methyl-2-oxobutanoic acid + L-Glutamate (R01214, EC 2.6.1.42). Catalysed by branched-chain amino acid aminotransferase: QHG49_11035.
2. 3-Methyl-2-oxobutanoic acid => 2-Dehydropantoate. 5,10-Methylenetetrahydrofolate + 3-Methyl-2-oxobutanoic acid + H2O <=> Tetrahydrofolate + 2-Dehydropantoate (R01226, EC 2.1.2.11). Catalysed by 3-methyl-2-oxobutanoate hydroxymethyltransferase: panB (QHG49_24855).
3. 2-Dehydropantoate <=> (R)-Pantoate. Reaction R02472.
4. New starting compound: L-Aspartate => beta-Alanine. L-Aspartate <=> beta-Alanine + CO2 (R00489, EC 4.1.1.11). Catalysed by aspartate 1-decarboxylase: QHG49_04520.
5. (R)-Pantoate + beta-Alanine => Pantothenate. ATP + (R)-Pantoate + beta-Alanine <=> AMP + Diphosphate + Pantothenate (R02473, EC 6.3.2.1). Catalysed by pantoate--beta-alanine ligase: panC (QHG49_15925).

## Reaction sequence 2 (genes listed for only part of it)
1. Pantothenate => D-4'-Phosphopantothenate. ATP + Pantothenate <=> ADP + D-4'-Phosphopantothenate (R03018, EC 2.7.1.33). Catalysed by type I pantothenate kinase: coaA (QHG49_14485).
2. D-4'-Phosphopantothenate => (R)-4'-Phosphopantothenoyl-L-cysteine. Reaction R04230 or R04231.
3. (R)-4'-Phosphopantothenoyl-L-cysteine => Pantetheine 4'-phosphate. Reaction R03269.
4. Pantetheine 4'-phosphate <=> Dephospho-CoA. ATP + Pantetheine 4'-phosphate <=> Diphosphate + Dephospho-CoA (R03035, EC 2.7.7.3). Catalysed by pantetheine-phosphate adenylyltransferase: coaD (QHG49_10745).
5. Dephospho-CoA => CoA. ATP + Dephospho-CoA <=> ADP + CoA (R00130, EC 2.7.1.24). Catalysed by dephospho-CoA kinase: coaE (QHG49_26275).

## Further reactions
3-Aminopropanal => beta-Alanine. 3-Aminopropanal + NAD+ + H2O <=> beta-Alanine + NADH + H+ (R00904, EC 1.2.1.3). Catalysed by aldehyde dehydrogenase (NAD+): QHG49_24480.
CoA + Apo-[acyl-carrier protein] => Acyl-carrier protein + Adenosine 3',5'-bisphosphate. CoA + Apo-[acyl-carrier protein] <=> Adenosine 3',5'-bisphosphate + Acyl-carrier protein (R01625, EC 2.7.8.-). Catalysed by 4'-phosphopantetheinyl transferase: QHG49_03915.
Pyruvate => (S)-2-Acetolactate. (S)-2-Acetolactate + CO2 <=> 2 Pyruvate (R00226, EC 2.2.1.6). Catalysed by acetolactate synthase I/II/III large subunit: QHG49_22385; acetolactate synthase I/III small subunit: ilvN (QHG49_11085).
(S)-2-Acetolactate => (R)-2,3-Dihydroxy-3-methylbutanoate. (R)-2,3-Dihydroxy-3-methylbutanoate + NADP+ <=> (S)-2-Acetolactate + NADPH + H+ (R04439, EC 1.1.1.86). Catalysed by ketol-acid reductoisomerase: ilvC (QHG49_11080).
(R)-2,3-Dihydroxy-3-methylbutanoate => 3-Methyl-2-oxobutanoic acid. (R)-2,3-Dihydroxy-3-methylbutanoate <=> 3-Methyl-2-oxobutanoic acid + H2O (R04441, EC 4.2.1.9). Catalysed by dihydroxy-acid dehydratase: ilvD (QHG49_15785).
5,6-Dihydrouracil => 3-Ureidopropionate. 5,6-Dihydrouracil + H2O <=> 3-Ureidopropionate (R02269, EC 3.5.2.2). Catalysed by dihydropyrimidinase: hydA (QHG49_07175).
Pantetheine => Pantetheine 4'-phosphate. ATP + Pantetheine <=> ADP + Pantetheine 4'-phosphate (R02971, EC 2.7.1.33). Catalysed by type I pantothenate kinase: coaA.
N-((R)-Pantothenoyl)-L-cysteine => (R)-4'-Phosphopantothenoyl-L-cysteine. ATP + N-((R)-Pantothenoyl)-L-cysteine <=> ADP + (R)-4'-Phosphopantothenoyl-L-cysteine (R04391, EC 2.7.1.33). Catalysed by type I pantothenate kinase: coaA.

The pathway described above: Pantothenate and CoA biosynthesis - Streptomyces sp. WP-1
KEGG pathway strw00770
Class: Metabolism > Metabolism of cofactors and vitamins

## Modules complete in this genome
Valine/isoleucine biosynthesis, pyruvate => valine / 2-oxobutanoate => isoleucine (M00019)
Pantothenate biosynthesis, valine/L-aspartate => pantothenate (M00119)
Coenzyme A biosynthesis, pantothenate => CoA (M00120)
